Pyruvate metabolism in Escherichia coli 3006
Subsystem of AGORA2 Escherichia coli 3006, a genome-scale metabolic model of Escherichia coli 3006, version 2.01. It holds 34 reactions and 67 genes.

1. L-Citramalyl-CoA hydro-lyase
   (3S)-citramalyl-CoA(5-) ⇌ H2O + itaconyl-CoA(5-)  (cytosol)
   Genes: EC3006_RS03875

2. aldehyde dehydrogenase (aminoacetaldehyde, nad[c]), EC 1.2.1.3
   Aminoacetaldehyde + H2O + NAD+ ⇌ Glycine + 2 H+ + NADH  (cytosol)
   Genes: WP_001075711.1 or WP_000153502.1 or WP_000115944.1 or WP_000138635.1
   MetaNetX MNXR27865

3. (R)-Acetoin racemase
   (R)-Acetoin ⇌ (S)-Acetoin  (cytosol)
   Genes: WP_000816280.1 or EC3006_RS05505 or EC3006_RS12530 or WP_001062776.1

4. 2-Oxogluterate synthase, EC 1.2.4.2, 1.8.1.4, 2.3.1.61
   CO2 + NADH + Succinyl-CoA → 2-Oxoglutarate + CoA + NAD+  (cytosol)
   Genes: EC3006_RS19365 or EC3006_RS19360
   MetaNetX MNXR595

5. alcohol dehydrogenase (glycerol), EC 1.1.1.1
   D-Glyceraldehyde + H+ + NADH ⇌ Glycerol + NAD+  (cytosol)
   Genes: WP_001058802.1 or EC3006_RS16170 or WP_000700809.1 or WP_000737345.1 or EC3006_RS01220 or EC3006_RS15185 or EC3006_RS04395
   MetaNetX MNXR68334

6. Lactaldehyde Dehydrogenase, EC 1.2.1.22
   H2O + (S)-lactaldehyde + NAD+ → 2 H+ + L-lactate + NADH  (cytosol)
   Genes: EC3006_RS15430
   Rhea 14280; KEGG R01446; MetaNetX MNXR101018

7. S lactate acetaldehyde lyase formate forming
   L-lactate → Acetaldehyde + Formate  (cytosol)
   Genes: EC3006_RS22940

8. acetaldehyde dehydrogenase (acetylating), EC 1.2.1.10
   Acetaldehyde + CoA + NAD+ ⇌ Acetyl-CoA + H+ + NADH  (cytosol)
   Genes: EC3006_RS09775 or EC3006_RS16170 or WP_000044314.1
   MetaNetX MNXR353

9. Acetyl-CoA:carbon-dioxide ligase (ADP-forming), EC 6.4.1.2
   Acetyl-CoA + Carboxybiotin-carboxyl-carrier protein → Holocarboxylase (biotin covalent bound to Lys residue of apoC) + Malonyl-CoA  (cytosol)
   Genes: EC3006_RS10770 and EC3006_RS21965
   MetaNetX MNXR48676

10. Pyruvate-flavodoxin oxidoreductase (EC 1.2.7.-), EC 1.2.7.1
   Acetyl-CoA + CO2 + Reduced ferredoxin ⇌ CoA + Oxidized ferredoxin + H+ + Pyruvate  (cytosol)
   Genes: EC3006_RS15580
   MetaNetX MNXR84837

11. 2-aceto-2-hydroxybutanoate synthase, EC 2.2.1.6
   2-Oxobutanoate + H+ + Pyruvate → (S)-2-Aceto-2-hydroxybutanoate + CO2  (cytosol)
   Genes: WP_000168461.1
   MetaNetX MNXR76182

12. 4-hydroxy-2-oxohexanoate pyruvate-lyase (propanal-forming)
   Propanal + Pyruvate ⇌ 4-Hydroxy-2-oxohexanoate  (cytosol)
   Genes: EC3006_RS21105 or WP_001013499.1

13. D-Lactate Dehydrogenase, EC 1.1.1.28
   D-lactate + NAD+ ⇌ H+ + NADH + Pyruvate  (cytosol)
   Genes: (WP_000097390.1 or EC3006_RS15570 or EC3006_RS11640) or (EC3006_RS15570 or WP_000097390.1 or EC3006_RS11640)
   Rhea 16372; KEGG R00704; MetaNetX MNXR101037

14. pyruvate formate lyase, EC 2.3.1.54
   CoA + Pyruvate → Acetyl-CoA + Formate  (cytosol)
   Genes: (EC3006_RS18885 or EC3006_RS06785 or EC3006_RS02665) or (EC3006_RS18880 or EC3006_RS18745 or EC3006_RS02660)
   MetaNetX MNXR4175

15. phosphotransacetylase, EC 2.3.1.8
   Acetyl-CoA + phosphate ⇌ Acetyl phosphate + CoA  (cytosol)
   Genes: WP_000086722.1 or EC3006_RS10855
   MetaNetX MNXR4502

16. acetate kinase, EC 2.7.2.1
   Acetate + ATP ⇌ Acetyl phosphate + ADP  (cytosol)
   Genes: (WP_000095707.1 or EC3006_RS10860 or EC3006_RS06780) or (WP_001295545.1 or EC3006_RS06780)
   MetaNetX MNXR390

17. acylphosphatase (2), EC 3.6.1.7
   Acetyl phosphate + H2O → Acetate + H+ + phosphate  (cytosol)
   Genes: EC3006_RS18430
   MetaNetX MNXR461

18. Pyrophosphate:acetate phosphotransferase
   Acetate + Diphosphate → Acetyl phosphate + phosphate  (cytosol)
   Genes: EC3006_RS20345 or WP_000855378.1 or WP_000037993.1
   MetaNetX MNXR8294

19. Formate-hydrogen lyase, EC 1.2.1.2, 1.12.1.2
   Formate + H+ → CO2 + Hydrogen  (cytosol)
   MetaNetX MNXR68996

20. pyruvate oxidase, EC 1.2.2.2
   H2O + Pyruvate + Ubiquinone-8 → Acetate + CO2 + Ubiquinol-8  (cytosol)
   Genes: EC3006_RS17495
   MetaNetX MNXR55841

21. pyruvate oxidase, EC 1.2.3.3
   H+ + O2 + phosphate + Pyruvate → Acetyl phosphate + CO2 + Hydrogen peroxide  (cytosol)
   Genes: WP_000815362.1
   MetaNetX MNXR4372

22. L-Lactate dehydrogenase, irreversible
   2 Ferricytochrome c + L-lactate → 2 Ferrocytochrome C + 2 H+ + Pyruvate  (cytosol)
   Genes: EC3006_RS04310

23. L-Lactate dehydrogenase (ubiquinone), EC 1.1.2.3
   L-lactate + Ubiquinone-8 → Pyruvate + Ubiquinol-8  (cytosol)
   Genes: EC3006_RS04310
   MetaNetX MNXR55668

24. L-Lactate dehydrogenase (menaquinone), EC 1.1.2.3
   L-lactate + Menaquinone 8 → Menaquinol 8 + Pyruvate  (cytosol)
   Genes: EC3006_RS04310
   MetaNetX MNXR69304

25. Lactaldehyde reductase (glycolaldehyde)
   glycolaldehyde + H+ + NADH ⇌ 1,2-Ethanediol + NAD+  (cytosol)
   Genes: WP_000013588.1 or EC3006_RS08190
   MetaNetX MNXR14888

26. Malic Enzyme (NADP), EC 1.1.1.40
   L-malate + NADP+ → CO2 + NADPH + Pyruvate  (cytosol)
   Genes: WP_000342633.1 or EC3006_RS09735
   Rhea 18256; KEGG R00216; MetaNetX MNXR101443

27. Dihydroxyacetone phosphotransferase, EC 2.7.1.121
   glycerone + Phosphoenolpyruvate → Dihydroxyacetone phosphate + Pyruvate  (cytosol)
   Genes: EC3006_RS16485 or EC3006_RS16485 or EC3006_RS16485 or EC3006_RS16480 or EC3006_RS16485 or EC3006_RS16475
   MetaNetX MNXR1539

28. Methylglyoxal Synthase, EC 4.2.3.3
   Dihydroxyacetone phosphate → methylglyoxal + phosphate  (cytosol)
   Genes: EC3006_RS18460 or WP_000424181.1
   Rhea 17940; KEGG R01016; MetaNetX MNXR101551

29. Lactoylglutathione Lyase, EC 4.4.1.5
   Reduced glutathione + methylglyoxal → (R)-S-lactoylglutathionate(1-)  (cytosol)
   Genes: EC3006_RS14365 or WP_001237796.1
   Rhea 19072; KEGG R02530; MetaNetX MNXR100355

30. Hydroxyacylglutathione Hydrolase, EC 3.1.2.6
   H2O + (R)-S-lactoylglutathionate(1-) → Reduced glutathione + H+ + D-lactate  (cytosol)
   Genes: EC3006_RS21830 or WP_001052721.1
   Rhea 25248; KEGG R01736; MetaNetX MNXR100353

31. D-Lactate dehydrogenase irreversible, EC 1.1.2.4, 1.1.2.5
   2 Ferricytochrome c + D-lactate → 2 Ferrocytochrome C + 2 H+ + Pyruvate  (cytosol)
   Genes: WP_000097390.1 or EC3006_RS15570 or EC3006_RS11640
   MetaNetX MNXR68632

32. D-lactate dehydrogenase, EC 1.1.2.4
   D-lactate + Ubiquinone-8 → Pyruvate + Ubiquinol-8  (cytosol)
   Genes: EC3006_RS11640 or WP_000097390.1 or EC3006_RS15570
   MetaNetX MNXR69308

33. phosphoenolpyruvate carboxylase, EC 4.1.1.31
   CO2 + H2O + Phosphoenolpyruvate → H+ + Oxaloacetate + phosphate  (cytosol)
   Genes: EC3006_RS02640 or WP_001005579.1

34. Pyrophosphate:oxaloacetate carboxy-lyase (transphosphorylating)
   Oxaloacetate + Diphosphate → CO2 + Phosphoenolpyruvate + phosphate  (cytosol)
   Genes: WP_000122063.1 or EC3006_RS07650
   MetaNetX MNXR6073